One subsystem of 774.13 (emmamglass/Bacterial_Pathogens_GENRE_Database), a genome-scale metabolic model of Bartonella bacilliformis: 58 reactions and 67 genes.
The model file names no subsystems; reactions are grouped by the subsystem or pathway that their identifiers have in BiGG, VMH, KEGG or MetaCyc, so a group may be only a fragment of its pathway.
The model names genes by KEGG entries, such as mesp:C1M53_11155. These are probably homologs, not this organism's own genes.

- PPi => dATP in the cytosol. Deoxyadenosine 5'-Triphosphate:Dna Deoxynucleotidyltransferase (Dna-Directed) (EC 2.7.7.7), encoded by mesp:C1M53_11155 or bbk:BARBAKC583_1238 or bbk:BARBAKC583_0004 or rbar:AWN76_001780 or bbk:BARBAKC583_0050 or bbk:BARBAKC583_0509 or tna:CTN_1900 or bbk:BARBAKC583_0002 or aae:aq_1967 or bbk:BARBAKC583_1278 or bbk:BARBAKC583_0872 or bbk:BARBAKC583_0821 or dhd:Dhaf_0971.
- ATP + dADP <=> ADP + dATP in the cytosol. Dadp Phosphotransferase (EC 2.7.4.6), encoded by bbk:BARBAKC583_0514.
- PPi => dGTP in the cytosol. Deoxyguanosine 5'-Triphosphate:Dna Deoxynucleotidyltransferase (Dna-Directed) (EC 2.7.7.7), encoded by mesp:C1M53_11155 or bbk:BARBAKC583_1238 or bbk:BARBAKC583_0004 or rbar:AWN76_001780 or bbk:BARBAKC583_0050 or bbk:BARBAKC583_0509 or tna:CTN_1900 or bbk:BARBAKC583_0002 or aae:aq_1967 or bbk:BARBAKC583_1278 or bbk:BARBAKC583_0872 or bbk:BARBAKC583_0821 or dhd:Dhaf_0971.
- ATP + dGDP <=> ADP + dGTP in the cytosol. Dgdp Phosphotransferase (EC 2.7.4.6), encoded by bbk:BARBAKC583_0514.
- H2O + dGTP => PPi + 2 H+ + dGMP in the cytosol. 2'-Deoxyguanosine 5'-triphosphate diphosphohydrolase (EC 3.6.1.-, 3.6.1.19), encoded by bbk:BARBAKC583_1336.
- dGMP + ATP + H+ <=> ADP + dGDP in the cytosol. Dgmp Phosphotransferase (EC 2.7.4.12, 2.7.4.8), encoded by bbk:BARBAKC583_0502.
- GDP + trdrd <=> dGDP + H2O + trdox in the cytosol. 2'-Deoxyguanosine 5'-diphosphate:oxidized-thioredoxin (EC 1.17.4.1), encoded by bbk:BARBAKC583_0358 or bbk:BARBAKC583_0356 or rde:RD1_4061 or jpo:G7058_09485.
- ADP + trdrd <=> dADP + H2O + trdox in the cytosol. 2'-Deoxyadenosine 5'-diphosphate:oxidized-thioredoxin (EC 1.17.4.1), encoded by bbk:BARBAKC583_0358 or bbk:BARBAKC583_0356 or rde:RD1_4061 or jpo:G7058_09485.
- dAMP + ATP + H+ <=> ADP + dADP in the cytosol. Atp:Damp Phosphotransferase (EC 2.7.4.11, 2.7.4.3), encoded by bbk:BARBAKC583_0719.
- H2O + dGTP <=> Deoxyguanosine + Triphosphate + H+ in the cytosol. dGTP triphosphohydrolase (EC 3.1.5.1), encoded by bbk:BARBAKC583_0750.
- ATP => cAMP + PPi + H+ in the cytosol. Adenylate Cyclase, Nucleus (EC 4.6.1.1), encoded by mtun:MTUNDRAET4_3141 or lfs:HFV01_26090 or oni:Osc7112_0678 or rhl:LPU83_pLPU83d0820 or len:LEP3755_10520 or arp:NIES39_E02730 or ter:Tery_3412 or lep:Lepto7376_4199.
- H2O + cAMP => AMP + H+ in the cytosol. Adenosine 3',5'-Phosphate 5'-Nucleotidohydrolase, Nucleus (EC 3.1.4.17, 3.1.4.53), encoded by paa:Paes_0555.
- GTP => cGMP + PPi + H+ in the cytosol. Guanylate Cyclase, Nucleus (EC 4.6.1.1, 4.6.1.2), encoded by mtun:MTUNDRAET4_3141 or lfs:HFV01_26090 or oni:Osc7112_0678 or rhl:LPU83_pLPU83d0820 or len:LEP3755_10520 or arp:NIES39_E02730 or ter:Tery_3412 or lep:Lepto7376_4199.
- 5'-Phosphoribosyl-4-carboxy-5-aminoimidazole + ATP + L-Aspartate => SAICAR + ADP + Phosphate + 2 H+ in the cytosol. Phosphoribosylaminoimidazole-Succinocarboxamide Synthetase (EC 6.3.2.6), encoded by bbk:BARBAKC583_0859.
- SAICAR <=> Fumarate + AICAR in the cytosol. 6-N-(1,2-Dicarboxyethyl)Amp Amp-Lyase (EC 4.3.2.2), encoded by bbk:BARBAKC583_0857.
- Adenylosuccinate <=> AMP + Fumarate in the cytosol. 6-N-(1,2-dicarboxyethyl)AMP AMP-lyase (EC 4.3.2.2), encoded by bbk:BARBAKC583_0857.
- 10-Formyltetrahydrofolate + AICAR <=> FAICAR + Tetrahydrofolate in the cytosol. 10-Formyltetrahydrofolate:5'-phosphoribosyl-5-amino-4- (EC 2.1.2.3), encoded by bbk:BARBAKC583_0074.
- 10-Formyltetrahydrofolate + GAR <=> H+ + Tetrahydrofolate + N-Formyl-GAR in the cytosol. Phosphoribosylglycinamide Formyltransferase (EC 2.1.2.2), encoded by bbk:BARBAKC583_0764.
- L-Glutamine + N-Formyl-GAR + H2O + ATP => ADP + Phosphate + L-Glutamate + 5'-Phosphoribosylformylglycinamidine + H+ in the cytosol. Phosphoribosylformylglycinamidine Synthase (EC 6.3.5.3), encoded by hco:LOKO_01542 or taci:TDSAC_1210 or tnr:Thena_1233.
- ATP + 5'-Phosphoribosylformylglycinamidine <=> ADP + Phosphate + H+ + AIR in the cytosol. Phosphoribosylformylglycinamidine Cyclo-Ligase (EC 6.3.3.1), encoded by bbk:BARBAKC583_0765.
- ATP + H2CO3 + AIR => 5-phosphoribosyl-5-carboxyaminoimidazole + ADP + Phosphate + 2 H+ in the cytosol. 5-Amino-1-(5-Phospho-D-Ribosyl)Imidazole:Carbon-Dioxide Ligase (Adp-Forming) (EC 6.3.4.18), encoded by bbk:BARBAKC583_0208.
- FAICAR => H2O + IMP in the cytosol. IMP 1,2-hydrolase (decyclizing) (EC 2.1.2.3, 3.5.4.10), encoded by bbk:BARBAKC583_0074.
- IMP + H2O + NAD <=> XMP + NADH + H+ in the cytosol. IMP dehydrogenase (EC 1.1.1.205), encoded by bbk:BARBAKC583_0341.
- ATP + NH3 + XMP => PPi + AMP + 3 H+ + GMP in the cytosol. Gmp Synthetase (EC 6.3.4.1, 6.3.5.2), encoded by bbk:BARBAKC583_0065 or bbk:BARBAKC583_0344.
- GMP + ATP + H+ <=> ADP + GDP in the cytosol. Guanylate Kinase (EC 2.7.4.8), encoded by bbk:BARBAKC583_0502.
- H2O + ATP + L-Glutamine + XMP => PPi + AMP + L-Glutamate + 3 H+ + GMP in the cytosol. GMP synthase (EC 6.3.5.2), encoded by bbk:BARBAKC583_0065 or bbk:BARBAKC583_0344.
- GTP + L-Aspartate + IMP => Phosphate + GDP + 2 H+ + Adenylosuccinate in the cytosol. ADENYLOSUCCINATE-SYNTHASE-RXN (EC 6.3.4.4), encoded by bbk:BARBAKC583_0285.
- PRPP + H2O + L-Glutamine => 5-Phosphoribosylamine + PPi + L-Glutamate + H+ in the cytosol. Glutamine Ribosylpyrophosphate 5-Phosphate Amidotransferase (EC 2.4.2.14), encoded by bbk:BARBAKC583_0486.
- ATP + Glycine + 5-Phosphoribosylamine => ADP + Phosphate + H+ + GAR in the cytosol. Phosphoribosylglycinamide Synthetase (EC 6.3.4.13), encoded by bbk:BARBAKC583_0392.
- Guanine + H2O + H+ => XAN + NH3 in the cytosol. Guanine Deaminase (EC 3.5.4.3), encoded by rru:Rru_A0650.
- IDP + ATP <=> ITP + ADP in the cytosol. ATP:IDP phosphotransferase (EC 2.7.4.6), encoded by bbk:BARBAKC583_0514.
- H2O + ITP => PPi + 2 H+ + IMP in the cytosol. Inosine 5'-triphosphate pyrophosphohydrolase (EC 3.6.1.-, 3.6.1.19, 3.6.1.8), encoded by bbk:BARBAKC583_1336.
- =>. ATP:ADP phosphatransferase, encoded by bbk:BARBAKC583_0514. Closed in the default model.
- ATP + GDP <=> ADP + GTP in the cytosol. Gdp Phosphotransferase (EC 2.7.4.6), encoded by bbk:BARBAKC583_0514.
- dIDP + ATP <=> dITP + ADP in the cytosol. Atp:Didp Phosphotransferase (EC 2.7.4.6), encoded by bbk:BARBAKC583_0514.
- H2O + dITP => dIMP + PPi + 2 H+ in the cytosol. 2'-Deoxyinosine-5'-triphosphate pyrophosphohydrolase (EC 3.6.1.-, 3.6.1.19), encoded by bbk:BARBAKC583_1336.
- PPi => ATP in the cytosol. AMP polynucleotidylexotransferase (EC 2.7.7.19, 2.7.7.48, 2.7.7.6), encoded by bbk:BARBAKC583_0572 or bbk:BARBAKC583_0571 or bbk:BARBAKC583_0467 or coo:CCU_27490 or bbk:BARBAKC583_0722.
- PPi => GTP in the cytosol. Gtp:Rna Guanylyltransferase (Dna-Directed) (EC 2.7.7.48, 2.7.7.6), encoded by bbk:BARBAKC583_0572 or bbk:BARBAKC583_0571 or bbk:BARBAKC583_0467 or coo:CCU_27490 or bbk:BARBAKC583_0722.
- Phosphate => GDP in the cytosol. Polyribonucleotide:Phosphate Guanylyltransferase (EC 2.7.7.8), encoded by bbk:BARBAKC583_1258.
- Phosphate => ADP in the cytosol. Polyribonucleotide:Phosphate Adenylyltransferase (EC 2.7.7.8), encoded by bbk:BARBAKC583_1258.
- APS + PPi => Sulfate + ATP in the cytosol. Sulfate Adenylyltransferase (EC 2.7.7.4), encoded by pmob:HG718_01310 or aeh:Mlg_1260 or lug:FPZ22_04235 or anc:GBB76_10480 or cfus:CYFUS_006199 or brk:CWS35_01960.
- ATP + APS <=> 3-phosphoadenylylsulfate + ADP + H+ in the cytosol. Adenylylsulfate Kinase (EC 2.7.1.25), encoded by pmob:HG718_01310 or lug:FPZ22_04235 or anc:GBB76_10480 or cfus:CYFUS_006199 or brk:CWS35_01960.
- H2O + GTP => PPi + 2 H+ + GMP in the cytosol. GTP diphosphohydrolase (diphosphate-forming) (EC 3.6.1.19, 3.6.1.8), encoded by bbk:BARBAKC583_1336.
- ATP + GTP <=> AMP + 2 H+ + Guanosine 5'-triphosphate,3'-diphosphate in the cytosol. Gtp Diphosphokinase (EC 2.7.6.5), encoded by bbk:BARBAKC583_0468.
- Guanosine 5'-triphosphate,3'-diphosphate + H2O => Guanosine 3',5'-bis(diphosphate) + Phosphate + H+ in the cytosol. Guanosine-5'-Triphosphate,3'-Diphosphate Pyrophosphatase (EC 3.6.1.11, 3.6.1.40), encoded by tav:G4V39_10830 or tid:Thein_0147.
- H2O + Guanosine 3',5'-bis(diphosphate) => PPi + GDP in the cytosol. Guanosine-3',5'-bis(diphosphate) 3'-pyrophosphohydrolase (EC 3.1.7.2), encoded by bbk:BARBAKC583_0468.
- PRPP + Adenine => PPi + AMP + H+ in the cytosol. ADENPRIBOSYLTRAN-RXN (EC 2.4.2.7, 2.4.2.8), encoded by syf:Synpcc7942_2454.
- PRPP + Guanine => PPi + H+ + GMP in the cytosol. Diphosphate 5-Phospho-Alpha-D-Ribosyltransferase (EC 2.4.2.22, 2.4.2.7, 2.4.2.8), encoded by syf:Synpcc7942_2454.
- 5-Amino-4-imidazolecarboxyamide + PRPP => AICAR + PPi + H+ in the cytosol. 1-(5'-Phosphoribosyl)-5-Amino-4-Imidazolecarboxamide:Pyrophosphate Phosphoribosyltransferase (EC 2.4.2.7), encoded by syf:Synpcc7942_2454.
- ATP + APS => AppppA + Sulfate + H+ in the cytosol. APS:ATP adenylyltransferase (EC 2.7.7.53), encoded by acto:C3V41_07755.
- H2O + AppppA <=> ATP + AMP + H+ in the cytosol. P1,P4-Bis(5'-Adenosyl)-Tetraphosphate Adenylohydrolase (EC 3.6.1.17, 3.6.1.61), encoded by bdc:DOE51_10590.
- ATP + ADP => Phosphate + H+ + AppppA in the cytosol. ADP:ATP adenylyltransferase (EC 2.7.7.53), encoded by acto:C3V41_07755.
- H2O + ATP => ADP + Phosphate + H+ in the cytosol. 3.6.4.9-RXN (EC 3.6.1.15, 3.6.1.3, 3.6.1.5), encoded by saci:Sinac_7086.
- XppppX + H2O => H+ + XMP + XTP in the cytosol. P1,P4-Bis(5'-nucleosyl)-tetraphosphate nucleotidohydrolase (EC 3.6.1.17), encoded by bdc:DOE51_10590.
- XTP + H2O => PPi + 2 H+ + XMP in the cytosol. XTP pyrophosphohydrolase (EC 3.6.1.-, 3.6.1.19, 3.6.1.66), encoded by bbk:BARBAKC583_1336.
- GppppG + H2O => GTP + H+ + GMP in the cytosol. Bis(5'-Nucleosyl)-Tetraphosphatase (Asymmetrical) (EC 3.6.1.17), encoded by bdc:DOE51_10590.
- ATP + AMP + H+ <=> 2 ADP in the cytosol. Adenylokinase (EC 2.7.4.3), encoded by bbk:BARBAKC583_0719.
- 5'-Phosphoribosyl-4-carboxy-5-aminoimidazole => H+ + 5-phosphoribosyl-5-carboxyaminoimidazole in the cytosol. 5-carboxyamino-1-(5-phospho-D-ribosyl)imidazole carboxymutase (EC 5.4.99.18), encoded by bbk:BARBAKC583_0209.

Genes: mesp:C1M53_11155, bbk:BARBAKC583_1238, bbk:BARBAKC583_0004, rbar:AWN76_001780, bbk:BARBAKC583_0050, bbk:BARBAKC583_0509, tna:CTN_1900, bbk:BARBAKC583_0002, aae:aq_1967, bbk:BARBAKC583_1278, bbk:BARBAKC583_0872, bbk:BARBAKC583_0821, dhd:Dhaf_0971, mtun:MTUNDRAET4_3141, lfs:HFV01_26090, oni:Osc7112_0678, rhl:LPU83_pLPU83d0820, len:LEP3755_10520, arp:NIES39_E02730, ter:Tery_3412, lep:Lepto7376_4199, hco:LOKO_01542, taci:TDSAC_1210, tnr:Thena_1233, bbk:BARBAKC583_0859, bbk:BARBAKC583_0486, tav:G4V39_10830, tid:Thein_0147, rru:Rru_A0650, bbk:BARBAKC583_0358, bbk:BARBAKC583_0356, rde:RD1_4061, jpo:G7058_09485, bbk:BARBAKC583_0514, bbk:BARBAKC583_0572, bbk:BARBAKC583_0571, bbk:BARBAKC583_0467, coo:CCU_27490, bbk:BARBAKC583_0722, bbk:BARBAKC583_1258, bbk:BARBAKC583_0502, pmob:HG718_01310, aeh:Mlg_1260, lug:FPZ22_04235, anc:GBB76_10480, cfus:CYFUS_006199, brk:CWS35_01960, bbk:BARBAKC583_0341, paa:Paes_0555, bbk:BARBAKC583_1336, bbk:BARBAKC583_0765, bbk:BARBAKC583_0468, syf:Synpcc7942_2454, bbk:BARBAKC583_0750, acto:C3V41_07755, bbk:BARBAKC583_0065, bbk:BARBAKC583_0344, bbk:BARBAKC583_0764, bbk:BARBAKC583_0857, saci:Sinac_7086, bbk:BARBAKC583_0285, bbk:BARBAKC583_0208, bbk:BARBAKC583_0392, bdc:DOE51_10590, bbk:BARBAKC583_0074, bbk:BARBAKC583_0719, bbk:BARBAKC583_0209

Subsystem: Purine metabolism